Nitrosomonas_europaea_ATCC_19718_SEED_model (yw595/SEED): Purine conversions
Organism: Nitrosomonas europaea ATCC 19718
11 reactions and 9 genes.

1. IMP:L-aspartate ligase (GDP-forming), EC 6.3.4.4
   GTP + L-Aspartate + IMP -> Phosphate + GDP + 2 H+ + Adenylosuccinate  (cytosol)
   Genes: peg.1229

2. N6-(1,2-Dicarboxyethyl)AMP AMP-lyase, EC 4.3.2.2
   Adenylosuccinate <-> AMP + Fumarate  (cytosol)
   Genes: peg.1868

3. dGTP triphosphohydrolase, EC 3.1.5.1
   H2O + dGTP <-> H+ + Deoxyguanosine + Triphosphate  (cytosol)
   Genes: peg.1898

4. ATP:deoxyguanosine 5'-phosphotransferase, EC 2.7.1.113
   ATP + Deoxyguanosine <-> ADP + dGMP  (cytosol)
   Genes: peg.71

5. IMP:NAD+ oxidoreductase, EC 1.1.1.205
   H2O + NAD + IMP <-> NADH + H+ + XMP  (cytosol)
   Genes: peg.95

6. Xanthosine-5'-phosphate:L-glutamine amido-ligase (AMP-forming), EC 6.3.5.2
   H2O + ATP + L-Glutamine + XMP -> PPi + AMP + L-Glutamate + H+ + GMP  (cytosol)
   Genes: peg.94

7. ATP:AMP phosphotransferase, EC 2.7.4.3
   ATP + AMP <-> 2 ADP  (cytosol)
   Genes: peg.1854

8. ATP:nucleoside-diphosphate phosphatransferase, EC 2.7.4.6
   ATP + GDP <-> ADP + GTP  (cytosol)
   Genes: peg.139

9. AMP:pyrophosphate phosphoribosyltransferase, EC 2.4.2.8
   PRPP + Adenine -> PPi + AMP  (cytosol)
   Genes: peg.174

10. ATP:deoxyadenosine 5'-phosphotransferase, EC 2.7.1.76
   ATP + Deoxyadenosine <-> ADP + dAMP  (cytosol)
   Genes: peg.71

11. ATP:AMP phosphotransferase, EC 2.7.4.3
   ATP + dAMP <-> ADP + dADP  (cytosol)
   Genes: peg.1854

Genes: peg.1229, peg.71, peg.94, peg.1868, peg.1898, peg.1854, peg.95, peg.139, peg.174